One subsystem of AGORA 1.03 Enterobacter cloacae EcWSU1, a genome-scale metabolic model of Enterobacter cloacae EcWSU1: 13 reactions and 19 genes.

- 2-Hydroxybutyrate + Nicotinamide adenine dinucleotide <=> 2-Oxobutanoate + proton + Nicotinamide adenine dinucleotide - reduced in the cytosol. 2-Hydroxybutyrate:NAD+ Oxidoreductase (EC 1.1.1.27), encoded by g.23417.CDS.836.
- 2-Oxobutanoate + Coenzyme A => Formate + Propanoyl-CoA in the cytosol. 2-Oxobutanoate formate lyase (EC 2.3.1, 2.3.1.54), encoded by (g.23417.CDS.1485 or g.23417.CDS.3062 or g.23417.CDS.3520 or g.23417.CDS.1356) or g.23417.CDS.3062.
- Water + Oxaloacetate + Propanoyl-CoA => 2-methylcitrate(3-) + Coenzyme A + proton in the cytosol. 2-Methylcitrate Synthase (EC 2.3.3.5), encoded by g.23417.CDS.174.
- hydrogenphosphate + Propanoyl-CoA => Coenzyme A + Propanoyl phosphate in the cytosol. Phosphate acetyltransferase (EC 2.3.1.222, 2.3.1.8), encoded by g.23417.CDS.3285.
- ADP + Propanoyl phosphate <=> ATP + propionate in the cytosol. Propionate kinase (EC 2.7.2.15), encoded by (g.23417.CDS.3433 or g.23417.CDS.3179) or g.23417.CDS.3433 or g.23417.CDS.3433.
- ATP + Coenzyme A + propionate => ADP + hydrogenphosphate + Propanoyl-CoA in the cytosol. Acetate Coenzyme A Ligase (ADP-Forming) (EC 6.2.1.13), encoded by g.23417.CDS.340 and unknown gene.
- (S)-methylmalonyl-CoA(5-) + pyruvate <=> Oxaloacetate + Propanoyl-CoA in the cytosol. S 2 Methyl 3 oxopropanoyl CoA pyruvate carboxyltransferase, encoded by g.23417.CDS.389.
- Malonyl-CoA + pyruvate <=> Acetyl-CoA + Oxaloacetate in the cytosol. Malonyl CoA pyruvate carboxytransferase, encoded by g.23417.CDS.389.
- 3-hydroxypropionate + Nicotinamide adenine dinucleotide <=> proton + 3-oxopropanoate + Nicotinamide adenine dinucleotide - reduced in the cytosol. 3-Hydroxypropionate Dehydrogenase (EC 1.1.1.59), encoded by g.23417.CDS.1726.
- Coenzyme A + 3-oxopropanoate + Nicotinamide adenine dinucleotide phosphate <=> proton + Malonyl-CoA + Nicotinamide adenine dinucleotide phosphate - reduced in the cytosol. 3-Oxopropanoate:NADP+ oxidoreductase (decarboxylating, CoA-acetylating), encoded by g.23417.CDS.4402 or g.23417.CDS.3086 or g.23417.CDS.1966.
- acetoacetate + ATP + Coenzyme A => Acetoacetyl-CoA + AMP + Diphosphate in the cytosol. Acetoacetyl Coenzyme A:Acetate Coa-Transferase (EC 6.2.1.16), encoded by unknown gene and (g.23417.CDS.2924 or g.23417.CDS.937).
- (Z)-but-2-ene-1,2,3-tricarboxylate + Water <=> (2S,3R)-3-hydroxybutane-1,2,3-tricarboxylate in the cytosol. 2-Methylisocitrate Dehydratase (EC 4.2.1.99), encoded by g.23417.CDS.2357.
- (R)-methylmalonyl-CoA(5-) <=> (S)-methylmalonyl-CoA(5-) in the cytosol. methylmalonyl-CoA epimerase (EC 5.1.99.1), encoded by g.23417.CDS.1186.

Subsystem: Propanoate metabolism